One subsystem of Empty model structure (CompBtBs/COBRAxy), a genome-scale metabolic model of an organism or community that the file does not name: 6 reactions and 8 genes.

1. TransportLys
   Hm [mitochondrium] + lysinec [cytosol] => Hc [cytosol] + lysinem [mitochondrium]
   Genes: G_HGNC:10985 or G_HGNC:22921

2. Saccharopine dehydrogenase (NADP, L-lysine forming), mitochondrial, EC 1.5.1.8
   AKGm + Hm + lysinem + NADPHm => H2Om + NADPm + saccharopinatem  (mitochondrium)
   Genes: G_HGNC:17366

3. SACCRPOX, EC 1.5.1.9
   H2Om + NADm + saccharopinatem <=> allysinem + glutamatem + Hm + NADHm  (mitochondrium)
   Genes: G_HGNC:17366

4. L-aminoadipate-semialdehyde dehydrogenase (NADH), mitochondrial, EC 1.2.1.31
   allysinem + H2Om + NADm => 2aminoadipatem + 2 Hm + NADHm  (mitochondrium)

5. AADPTA, EC 2.6.1.39
   2aminoadipatem + AKGm <=> 2oxoadipatem + glutamatem  (mitochondrium)
   Genes: G_HGNC:17929

6. OXOADPOR, EC 1.2.1.52, 1.2.4.2, 1.8.1.4
   2oxoadipatem + CoAm + NADm => CO2m + glutarylCoAm + NADHm  (mitochondrium)
   Genes: G_HGNC:2898 and G_HGNC:8124 and G_HGNC:21350 and G_HGNC:2911

Subsystem: ['Lysine metabolism']